adenosine deoxyribonucleotides de novo biosynthesis II in Acutalibacter muris
Subsystem of KB18 (AGStecher/OMM12-Resource), a genome-scale metabolic model of Acutalibacter muris. It holds 16 reactions and 2 genes.

reaction | equation | compartment | EC | gene rule | PMID
ATP:2'-deoxy-5-hydroxymethylcytidine-5'-diphosphate phosphotransferase | ATP + 2'-Deoxy-5-hydroxymethylcytidine-5'-diphosphate ⇌ ADP + 2'-Deoxy-5-hydroxymethylcytidine-5'-triphosphate | cytosol | 2.7.4.6 | QQR31734_1 | -
ATP:UDP phosphotransferase | ATP + UDP ⇌ ADP + UTP | cytosol | 2.7.4.6 | QQR31734_1 | -
Anaerobic Uridine desoxribonucleotide-triphosphate reductase | H+ + UTP + Formate → CO2 + H2O + dUTP | cytosol | 1.1.98.6 | QQR31022_1 | -
ATP:dUDP phosphotransferase | ATP + dUDP ⇌ ADP + dUTP | cytosol | 2.7.4.6 | QQR31734_1 | -
ATP:GDP phosphotransferase | ATP + GDP ⇌ ADP + GTP | cytosol | 2.7.4.6 | QQR31734_1 | -
ATP:nucleoside-diphosphate phosphotransferase | ATP + NDP ⇌ ADP + NTP | cytosol | 2.7.4.6 | QQR31734_1 | -
ATP:CDP phosphotransferase | ATP + CDP ⇌ ADP + CTP | cytosol | 2.7.4.6 | QQR31734_1 | -
Anaerobic Cytosine desoxribonucleotide-triphosphate reductase | H+ + Formate + CTP → CO2 + H2O + dCTP | cytosol | 1.1.98.6 | QQR31022_1 | -
ATP:dCDP phosphotransferase | ATP + dCDP ⇌ ADP + dCTP | cytosol | 2.7.4.6 | QQR31734_1 | -
ATP:IDP phosphotransferase | ATP + IDP ⇌ ADP + ITP | cytosol | 2.7.4.6 | QQR31734_1 | -
ATP:dADP phosphotransferase | ATP + dADP ⇌ ADP + dATP | cytosol | 2.7.4.6 | QQR31734_1 | -
ATP:dGDP phosphotransferase | ATP + dGDP ⇌ ADP + dGTP | cytosol | 2.7.4.6 | QQR31734_1 | -
ATP:dTDP phosphotransferase | ATP + dTDP ⇌ ADP + TTP | cytosol | 2.7.4.6 | QQR31734_1 | -
ATP:dIDP phosphotransferase | ATP + dIDP ⇌ ADP + dITP | cytosol | 2.7.4.6 | QQR31734_1 | -
Anaerobic Adenosine desoxribonucleotide-triphosphate reductase | H+ + ATP + Formate → CO2 + H2O + dATP | cytosol | 1.1.98.6 | QQR31022_1 | -
Anaerobic Guanine desoxribonucleotide-triphosphate reductase | H+ + Formate + GTP → CO2 + H2O + dGTP | cytosol | 1.1.98.6 | QQR31022_1 | -

Genes: QQR31734_1, QQR31022_1